Propanoate metabolism in Phocaeicola vulgatus
Subsystem of 821.4651 (emmamglass/PATHGENN), a genome-scale metabolic model of Phocaeicola vulgatus. It holds 8 reactions and 9 genes.
The model file names no subsystems; reactions are grouped by the subsystem or pathway that their identifiers have in BiGG, VMH, KEGG or MetaCyc, so a group may be only a fragment of its pathway.
Gene identifiers with a prefix, such as bth:BT_1098, appear to be sequence matches in KEGG and can belong to other species.

1. Glycerone-Phosphate Phosphate-Lyase (Methylglyoxal-Forming), EC 4.2.3.3
   Glycerone-phosphate -> Phosphate + 2-Oxopropanal  (cytosol)
   Genes: bth:BT_1098

2. R02528, EC 1.1.1.-
   NADPH + H+ + 2-Oxopropanal <-> Acetol + NADP  (cytosol)
   Genes: bvu:BVU_0200

3. 2-Oxobutanoate formate lyase, EC 2.3.1.-, 2.3.1.54
   2-Oxobutyrate + CoA <-> Formate + Propionyl-CoA  (cytosol)
   Genes: clj:CLJU_c11830 or bvu:BVU_2880

4. Propionyladenylate:Coa Propionyltransferase, EC 6.2.1.1, 6.2.1.17
   CoA + Propionyladenylate <-> AMP + H+ + Propionyl-CoA  (cytosol)
   Genes: bvu:BVU_0574 or rch:RUM_09930

5. PTAALT-RXN, EC 2.3.1.-, 2.3.1.222, 2.3.1.8
   Phosphate + Propionyl-CoA <-> CoA + Propionyl phosphate  (cytosol)
   Genes: bvu:BVU_0523

6. ATP:propanoate phosphotransferase, EC 2.7.2.1, 2.7.2.15
   Propionate + ATP <-> Propionyl phosphate + ADP  (cytosol)
   Genes: bvu:BVU_0524

7. Propane-1,2-diol:NAD+ oxidoreductase, EC 1.1.1.77
   1,2-Propanediol + NAD <-> NADH + H+ + L-Lactaldehyde  (cytosol)
   Genes: bvu:BVU_1251

8. ATP:propanoate adenyltransferase, EC 6.2.1.1, 6.2.1.17
   ATP + Propionate -> Propionyladenylate + PPi  (cytosol)
   Genes: bvu:BVU_0574 or rch:RUM_09930